SRR9222279.asm1 (Gibbons-Lab/2021_microbiome_course_data): Transport (part 2 of 2)
Organism: an organism or community that the file does not name
181 reactions and 129 genes.
The model file names no subsystems; reactions are grouped by the subsystem or pathway that their identifiers have in BiGG, VMH, KEGG or MetaCyc, so a group may be only a fragment of its pathway.

reaction | equation | compartment | EC | gene rule | PMID
L leucine reversible transport via proton symport | H+ [extracellular space] + L-Leucine [extracellular space] -> H+ [cytosol] + L-Leucine [cytosol] | several | - | k141_17_66 | -
Lipoate transport via proton symport | H+ [extracellular space] + Lipoate [extracellular space] -> H+ [cytosol] + Lipoate [cytosol] | several | - | k141_28_212 | -
Tripeptide transport | ATP [cytosol] + H2O [cytosol] + Lysine-glutamine-glycine tripeptide [extracellular space] -> ADP [cytosol] + H+ [cytosol] + Lysine-glutamine-glycine tripeptide [cytosol] + Phosphate [cytosol] | several | - | - | -
MALTHPabc | ATP [cytosol] + H2O [cytosol] + Maltoheptaose [extracellular space] -> ADP [cytosol] + H+ [cytosol] + Maltoheptaose [cytosol] + Phosphate [cytosol] | several | - | k141_28_220 | -
Maltohexaose transport via ABC system | ATP [cytosol] + H2O [cytosol] + Maltohexaose [extracellular space] -> ADP [cytosol] + H+ [cytosol] + Maltohexaose [cytosol] + Phosphate [cytosol] | several | - | k141_28_218 and k141_28_219 and k141_28_220 | -
Maltotriose transport via ABC system | ATP [cytosol] + H2O [cytosol] + Maltotriose [extracellular space] -> ADP [cytosol] + H+ [cytosol] + Maltotriose [cytosol] + Phosphate [cytosol] | several | 3.6.3 | k141_28_219 or (k141_28_218 and k141_28_219 and k141_28_220) | -
Maltose transport via ABC system | ATP [cytosol] + H2O [cytosol] + Maltose [extracellular space] -> ADP [cytosol] + H+ [cytosol] + Maltose [cytosol] + Phosphate [cytosol] | several | 3.6.3.19 | k141_28_219 or k141_28_220 or (k141_28_218 and k141_28_219) or (k141_28_217 and k141_28_218 and k141_28_219) | -
Maltose transport via PEP:Pyr PTS | Maltose [extracellular space] + Phosphoenolpyruvate [cytosol] -> Maltose 6'-phosphate [cytosol] + Pyruvate [cytosol] | several | - | k141_17_105 or (k141_33_89 and k141_33_90) or (k141_24_168 and k141_33_89 and k141_33_90) | -
MAN1P transport inout via proton symport | H+ [extracellular space] + D-Mannose 1-phosphate [extracellular space] <-> H+ [cytosol] + D-Mannose 1-phosphate [cytosol] | several | - | - | -
Mannobiose transport via ABC transporter | ATP [cytosol] + H2O [cytosol] + Mannobiose (beta-1,4) [extracellular space] -> ADP [cytosol] + H+ [cytosol] + Mannobiose (beta-1,4) [cytosol] + Phosphate [cytosol] | several | - | k141_17_57 | -
Mannotriose transport via ABC transporter | ATP [cytosol] + H2O [cytosol] + Mannotriose (beta-1,4) [extracellular space] -> ADP [cytosol] + H+ [cytosol] + Mannotriose (beta-1,4) [cytosol] + Phosphate [cytosol] | several | - | k141_17_57 | -
Mannotetraose transport via ABC transporter | ATP [cytosol] + H2O [cytosol] + Mannotetraose [extracellular space] -> ADP [cytosol] + H+ [cytosol] + Mannotetraose [cytosol] + Phosphate [cytosol] | several | - | k141_17_57 | -
D-mannose transport via PEP:Pyr PTS | D-Mannose [extracellular space] + Phosphoenolpyruvate [cytosol] -> D-Mannose 6-phosphate [cytosol] + Pyruvate [cytosol] | several | - | k141_24_45 or k141_29_26 or (k141_24_40 and k141_24_45) or (k141_24_41 and k141_24_44) or (k141_24_43 and k141_24_45) or (k141_24_43 and k141_33_89 and k141_33_90) or (k141_24_44 and k141_33_89 and k141_33_90) or (k141_24_45 and k141_33_89 and k141_33_90) or (k141_29_26 and k141_33_89 and k141_33_90) or (k141_24_168 and k141_29_26 and k141_33_89 and k141_33_90) | -
Melibiose transport (transport mechanism unknown - evidence from biolog data) | Melibiose [extracellular space] <-> Melibiose [cytosol] | several | - | - | -
Melibiose transport via ABC system (import) | ATP [cytosol] + H2O [cytosol] + Melibiose [extracellular space] -> ADP [cytosol] + H+ [cytosol] + Melibiose [cytosol] + Phosphate [cytosol] | several | - | k141_28_219 | -
D-methionine transport via ABC system | ATP [cytosol] + H2O [cytosol] + D-Methionine [extracellular space] -> ADP [cytosol] + H+ [cytosol] + D-Methionine [cytosol] + Phosphate [cytosol] | several | - | (k141_24_64 and k141_24_65) or (k141_24_64 and k141_24_65 and k141_24_67) or (k141_10_168 and k141_17_75 and k141_24_68 and k141_28_185 and k141_28_186) | -
L-Methionine S-oxide transport via ABC system | ATP [cytosol] + H2O [cytosol] + L-Methionine Sulfoxide [extracellular space] -> ADP [cytosol] + H+ [cytosol] + L-Methionine Sulfoxide [cytosol] + Phosphate [cytosol] | several | - | k141_24_64 or (k141_24_64 and k141_24_67) | -
L-Methionine R-oxide transport via ABC system | ATP [cytosol] + H2O [cytosol] + L-methionine-R-sulfoxide [extracellular space] -> ADP [cytosol] + H+ [cytosol] + L-methionine-R-sulfoxide [cytosol] + Phosphate [cytosol] | several | - | k141_24_64 or (k141_24_64 and k141_24_67) | -
L methionine R oxide transport via ABC system | ATP [cytosol] + H2O [cytosol] + L methionine R oxide [extracellular space] -> ADP [cytosol] + H+ [cytosol] + L methionine R oxide [cytosol] + Phosphate [cytosol] | several | - | (k141_24_64 and k141_24_65) or (k141_10_168 and k141_17_75 and k141_24_68 and k141_28_185 and k141_28_186) | -
L methionine S oxide transport via ABC system | ATP [cytosol] + H2O [cytosol] + L Methionine S oxide [extracellular space] -> ADP [cytosol] + H+ [cytosol] + L Methionine S oxide [cytosol] + Phosphate [cytosol] | several | - | (k141_24_64 and k141_24_65) or (k141_10_168 and k141_17_75 and k141_24_68 and k141_28_185 and k141_28_186) | -
L-methionine transport via ABC system | ATP [cytosol] + H2O [cytosol] + L-Methionine [extracellular space] -> ADP [cytosol] + H+ [cytosol] + L-Methionine [cytosol] + Phosphate [cytosol] | several | - | k141_17_75 or k141_24_64 or k141_28_106 or k141_28_107 or k141_29_229 or k141_29_230 or (k141_24_64 and k141_24_65) or (k141_24_64 and k141_24_67) or (k141_24_64 and k141_24_65 and k141_24_67) or (k141_10_168 and k141_17_75 and k141_24_68 and k141_28_185 and k141_28_186) | -
Mannitol transport via PEP:Pyr PTS | D-Mannitol [extracellular space] + Phosphoenolpyruvate [cytosol] -> D-Mannitol 1-phosphate [cytosol] + Pyruvate [cytosol] | several | - | k141_33_89 and k141_33_90 | -
Methanesulfonate transport via ABC system | ATP [cytosol] + H2O [cytosol] + Methanesulfonate [extracellular space] -> ADP [cytosol] + H+ [cytosol] + Methanesulfonate [cytosol] + Phosphate [cytosol] | several | - | k141_17_57 | -
Nitrite transport in via proton symport, reversible | H+ [extracellular space] + Nitrite [extracellular space] -> H+ [cytosol] + Nitrite [cytosol] | several | - | k141_38_27 | -
OXAt_1 | Oxalate [extracellular space] <-> Oxalate [cytosol] | several | - | - | -
L phenylalanine reversible transport via proton symport | H+ [extracellular space] + L-Phenylalanine [extracellular space] -> H+ [cytosol] + L-Phenylalanine [cytosol] | several | - | k141_29_137 | -
Phosphate transport via ABC system | ATP [cytosol] + H2O [cytosol] + Phosphate [extracellular space] -> ADP [cytosol] + H+ [cytosol] + 2 Phosphate [cytosol] | several | 3.6.3.27 | k141_28_204 or k141_28_205 or k141_28_206 or k141_28_207 or k141_28_208 or (k141_28_206 and k141_28_208) or (k141_28_205 and k141_28_206 and k141_28_208) or (k141_28_204 and k141_28_205 and k141_28_206 and k141_28_208) or (k141_28_204 and k141_28_205 and k141_28_206 and k141_28_207 and k141_28_208) | -
Phosphate transport in/out via three Na+ symporter | 3 Sodium [extracellular space] + Phosphate [extracellular space] -> 3 Sodium [cytosol] + Phosphate [cytosol] | several | - | k141_29_131 | -
Propanoyl phosphate transport (transport mechanism unknown - evidence from biolog data) | Propanoyl phosphate [extracellular space] <-> Propanoyl phosphate [cytosol] | several | - | - | -
Diphosphate transport in via ABC system | ATP [cytosol] + H2O [cytosol] + Diphosphate [extracellular space] -> ADP [cytosol] + H+ [cytosol] + Phosphate [cytosol] + Diphosphate [cytosol] | several | - | k141_28_204 and k141_28_205 and k141_28_206 and k141_28_207 and k141_28_208 | -
Tripeptide Opp3 transport | ATP [cytosol] + H2O [cytosol] + Proline-histidine-glutamine tripeptide [extracellular space] -> ADP [cytosol] + H+ [cytosol] + Phosphate [cytosol] + Proline-histidine-glutamine tripeptide [cytosol] | several | - | k141_30_55 and k141_30_56 and k141_38_16 | -
L-proline transport via ABC system | ATP [cytosol] + H2O [cytosol] + L-Proline [extracellular space] -> ADP [cytosol] + H+ [cytosol] + Phosphate [cytosol] + L-Proline [cytosol] | several | - | k141_15_32 or k141_17_75 or k141_28_106 or k141_28_107 or k141_28_145 or k141_29_229 or k141_29_230 or k141_29_42 or k141_38_175 or (k141_28_145 and k141_28_146) | -
Putrescine transport via ABC system | ATP [cytosol] + H2O [cytosol] + Putrescine [extracellular space] -> ADP [cytosol] + H+ [cytosol] + Phosphate [cytosol] + Putrescine [cytosol] | several | 3.6.3.31 | k141_10_22 or k141_38_175 or (k141_10_20 and k141_10_21 and k141_10_22) or (k141_10_19 and k141_10_20 and k141_10_21 and k141_10_22) | -
Quinate transport (transport mechanism unknown - evidence from biolog data) | Quinate [extracellular space] <-> Quinate [cytosol] | several | - | - | -
Riboflavin transport in via proton symport | H+ [extracellular space] + Riboflavin C17H20N4O6 [extracellular space] -> H+ [cytosol] + Riboflavin C17H20N4O6 [cytosol] | several | - | k141_38_173 and k141_38_174 and k141_38_175 | -
L-Rhamnose transport (transport mechanism unknown - evidence from biolog data) | L-Rhamnose [extracellular space] <-> L-Rhamnose [cytosol] | several | - | - | -
L-rhamnose transport (ATP-dependent) | ATP [cytosol] + H2O [cytosol] + L-Rhamnose [extracellular space] -> ADP [cytosol] + H+ [cytosol] + Phosphate [cytosol] + L-Rhamnose [cytosol] | several | - | k141_30_55 and k141_30_56 | -
Salicin transport via PEP:Pyr PTS | Phosphoenolpyruvate [cytosol] + Salicin [extracellular space] -> Pyruvate [cytosol] + Salicin 6-phosphate [cytosol] | several | - | (k141_17_105 and k141_33_89) or (k141_33_89 and k141_33_90) or (k141_29_139 and k141_33_89 and k141_33_90) | -
SALCt | Salicylate [extracellular space] <-> Salicylate [cytosol] | several | - | - | -
Tripeptide transport | ATP [cytosol] + H2O [cytosol] + Serine-glutamine-glycine tripeptide [extracellular space] -> ADP [cytosol] + H+ [cytosol] + Phosphate [cytosol] + Serine-glutamine-glycine tripeptide [cytosol] | several | - | k141_30_55 and k141_30_56 and k141_38_16 | -
L-serine transport via ABC system (periplasm) | ATP [cytosol] + H2O [cytosol] + L-Serine [periplasm] -> ADP [cytosol] + H+ [cytosol] + Phosphate [cytosol] + L-Serine [cytosol] | several | - | k141_24_10 and k141_24_11 and k141_24_8 and k141_24_9 | -
L serine reversible transport via proton symport | H+ [extracellular space] + L-Serine [extracellular space] -> H+ [cytosol] + L-Serine [cytosol] | several | - | k141_29_137 | -
Siderophore Mediated Iron Acquisition: Staphyloferrin A transport via ABC | ATP [cytosol] + H2O [cytosol] + Iron bound extracellular staphyloferrin B [extracellular space] -> ADP [cytosol] + Fe2+ [cytosol] + H+ [cytosol] + Phosphate [cytosol] + Staphyloferrin B [cytosol] | several | - | k141_29_308 and k141_29_309 | -
STFRNBt | Staphyloferrin B [cytosol] -> Staphyloferrin B [extracellular space] | several | - | k141_29_246 | -
Siderophore Mediated Iron Acquisition: Staphyloferrin B transport via ABC | ATP [cytosol] + H2O [cytosol] + Iron bound extracellular staphyloferrin A [extracellular space] -> ADP [cytosol] + Fe2+ [cytosol] + H+ [cytosol] + Phosphate [cytosol] + Staphyloferrin A [cytosol] | several | - | k141_29_309 | -
Siderophore Mediated Iron Acquisition: Staphyloferrin A export | ATP [cytosol] + H2O [cytosol] + Staphyloferrin A [cytosol] -> ADP [cytosol] + H+ [cytosol] + Phosphate [cytosol] + Staphyloferrin A [extracellular space] | several | - | k141_29_308 and k141_29_309 | -
Sulfate transport in via proton symport | H+ [extracellular space] + Sulfate [extracellular space] -> H+ [cytosol] + Sulfate [cytosol] | several | - | k141_29_338 | -
Spermidine transport via ABC system | ATP [cytosol] + H2O [cytosol] + Spermidine [extracellular space] -> ADP [cytosol] + H+ [cytosol] + Phosphate [cytosol] + Spermidine [cytosol] | several | 3.6.3.31 | k141_10_20 or k141_10_22 or (k141_10_20 and k141_10_21 and k141_10_22) or (k141_10_19 and k141_10_20 and k141_10_21 and k141_10_22) | -
Sucrose ABC transporter (periplasm) | ATP [cytosol] + H2O [cytosol] + Sucrose [periplasm] -> ADP [cytosol] + H+ [cytosol] + Phosphate [cytosol] + Sucrose [cytosol] | several | - | k141_28_220 | -
Sucrose transport via PEP:Pyr PTS | Phosphoenolpyruvate [cytosol] + Sucrose [extracellular space] -> Pyruvate [cytosol] + Sucrose 6-phosphate [cytosol] | several | - | k141_10_255 or (k141_33_89 and k141_33_90) or (k141_10_255 and k141_33_89 and k141_33_90) or (k141_29_139 and k141_33_89 and k141_33_90) | -
Sulfate transport via ABC system | ATP [cytosol] + H2O [cytosol] + Sulfate [extracellular space] -> ADP [cytosol] + H+ [cytosol] + Phosphate [cytosol] + Sulfate [cytosol] | several | 3.6.3.25 | k141_15_32 or k141_17_52 or k141_28_145 or k141_28_168 or k141_29_338 or (k141_10_21 and k141_28_205) | -
Sulfur diffusion | Sulfur [extracellular space] <-> Sulfur [cytosol] | several | - | none (spontaneous) | -
Tartrate/succinate antiporter | Succinate [cytosol] + L-tartrate [extracellular space] <-> Succinate [extracellular space] + L-tartrate [cytosol] | several | - | - | -
Thiamine transport via ABC system | ATP [cytosol] + H2O [cytosol] + Thiamin [extracellular space] -> ADP [cytosol] + H+ [cytosol] + Phosphate [cytosol] + Thiamin [cytosol] | several | - | k141_24_60 or (k141_24_59 and k141_24_60) | -
L threonine reversible transport via proton symport | H+ [extracellular space] + L-Threonine [extracellular space] -> H+ [cytosol] + L-Threonine [cytosol] | several | - | k141_29_137 | -
Trehalose  transport via ABC system | ATP [cytosol] + H2O [cytosol] + Trehalose [extracellular space] -> ADP [cytosol] + H+ [cytosol] + Phosphate [cytosol] + Trehalose [cytosol] | several | - | k141_28_219 or k141_28_220 | -
Trehalose transport via PEP:Pyr PTS | Phosphoenolpyruvate [cytosol] + Trehalose [extracellular space] -> Pyruvate [cytosol] + Alpha,alpha'-Trehalose 6-phosphate [cytosol] | several | 2.7.1.69 | k141_24_168 or (k141_10_255 and k141_33_89 and k141_33_90) | -
L tryptophan reversible transport via proton symport | H+ [extracellular space] + L-Tryptophan [extracellular space] -> H+ [cytosol] + L-Tryptophan [cytosol] | several | - | k141_29_137 | -
Thiosulfate permease | H+ [extracellular space] + Thiosulfate [extracellular space] -> H+ [cytosol] + Thiosulfate [cytosol] | several | - | k141_38_43 | -
Thiosulfate transport via ABC system | ATP [cytosol] + H2O [cytosol] + Thiosulfate [extracellular space] -> ADP [cytosol] + H+ [cytosol] + Phosphate [cytosol] + Thiosulfate [cytosol] | several | 3.6.3.25 | k141_15_32 or k141_17_52 | -
L tyrosine reversible transport via proton symport | H+ [extracellular space] + L-Tyrosine [extracellular space] -> H+ [cytosol] + L-Tyrosine [cytosol] | several | - | k141_29_137 | -
Urate permease | H+ [extracellular space] + Urate [extracellular space] -> H+ [cytosol] + Urate [cytosol] | several | - | k141_17_56 | -
Uracil transport in via proton symport | H+ [extracellular space] + Uracil [extracellular space] -> H+ [cytosol] + Uracil [cytosol] | several | - | k141_17_56 or k141_29_153 | -
L-valine transport via ABC system | ATP [cytosol] + H2O [cytosol] + L-Valine [extracellular space] -> ADP [cytosol] + H+ [cytosol] + Phosphate [cytosol] + L-Valine [cytosol] | several | - | k141_17_75 or k141_28_106 or k141_28_107 or k141_29_229 or k141_29_230 or (k141_24_10 and k141_24_11 and k141_24_8 and k141_24_9) | -
L valine reversible transport via proton symport | H+ [extracellular space] + L-Valine [extracellular space] -> H+ [cytosol] + L-Valine [cytosol] | several | - | k141_17_66 | -
Xanthine transport in via proton symport | H+ [extracellular space] + Xanthine [extracellular space] -> H+ [cytosol] + Xanthine [cytosol] | several | - | k141_17_56 | -
D-xylose transport via ABC system | ATP [cytosol] + H2O [cytosol] + D-Xylose [extracellular space] -> ADP [cytosol] + H+ [cytosol] + Phosphate [cytosol] + D-Xylose [cytosol] | several | - | k141_17_57 or k141_28_76 or (k141_30_55 and k141_30_56) | -
Zinc transport via ABC system | ATP [cytosol] + H2O [cytosol] + Zinc [extracellular space] -> ADP [cytosol] + H+ [cytosol] + Phosphate [cytosol] + Zinc [cytosol] | several | 3.6.3.5 | k141_29_279 or k141_33_121 or (k141_24_170 and k141_24_171) or (k141_24_170 and k141_24_171 and k141_28_98) or (k141_28_98 and k141_33_121 and k141_33_122) | -
Facilitated diffusion | Folate [extracellular space] -> Folate [cytosol] | several | - | k141_38_173 and k141_38_174 and k141_38_175 | -
Acetoin transport via ABC system | R Acetoin [extracellular space] + ATP [cytosol] + H2O [cytosol] -> R Acetoin [cytosol] + ADP [cytosol] + H+ [cytosol] + Phosphate [cytosol] | several | - | k141_29_159 or (k141_29_159 and k141_29_160 and k141_29_291) | -
Acetoin efflux  via ABC system | R Acetoin [cytosol] + ATP [cytosol] + H2O [cytosol] -> R Acetoin [extracellular space] + ADP [cytosol] + H+ [cytosol] + Phosphate [cytosol] | several | - | k141_29_159 and k141_29_160 and k141_29_291 | -
Choline transport via ABC system | ATP [cytosol] + Choline [extracellular space] + H2O [cytosol] -> ADP [cytosol] + Choline [cytosol] + H+ [cytosol] + Phosphate [cytosol] | several | - | k141_28_145 or (k141_28_145 and k141_28_146) | -
T00114b | ATP [cytosol] + Choline [cytosol] + H2O [cytosol] -> ADP [cytosol] + Choline [extracellular space] + H+ [cytosol] + Phosphate [cytosol] | several | - | k141_28_145 | -
Cobalt (Co+2) transport via diffusion (extracellular to cytoplasm) | Co2+ [cytosol] <-> Co2+ [extracellular space] | several | - | k141_10_270 or k141_23_12 | -
Cobalt transport via ABC system | ATP [cytosol] + Co2+ [extracellular space] + H2O [cytosol] -> ADP [cytosol] + Co2+ [cytosol] + H+ [cytosol] + Phosphate [cytosol] | several | - | k141_24_60 or k141_28_150 or k141_38_174 or (k141_38_173 and k141_38_174 and k141_38_175) | -
Copper transport via ABC system | ATP [cytosol] + Copper [extracellular space] + H2O [cytosol] -> ADP [cytosol] + Copper [cytosol] + H+ [cytosol] + Phosphate [cytosol] | several | 3.6.3.4 | k141_10_81 or k141_28_165 | -
Copper export via ATPase | ATP [cytosol] + Copper [cytosol] + H2O [cytosol] -> ADP [cytosol] + Copper [extracellular space] + H+ [cytosol] + Phosphate [cytosol] | several | 3.6.3.4 | k141_10_81 or k141_28_165 or (k141_10_81 and k141_28_165) | -
Potassium transport via uniport (facilitated diffusion) | Potassium [extracellular space] <-> Potassium [cytosol] | several | - | k141_24_58 or k141_24_87 or k141_26_2 or k141_30_70 | -
Ammonium transport out via K+ antiport | Potassium [cytosol] + Ammonium [extracellular space] -> Potassium [extracellular space] + Ammonium [cytosol] | several | - | k141_29_124 | -
Magnesium transport via ABC system | ATP [cytosol] + H2O [cytosol] + Magnesium [extracellular space] -> ADP [cytosol] + H+ [cytosol] + Magnesium [cytosol] + Phosphate [cytosol] | several | 3.6.3.2 | k141_10_270 or k141_29_186 | -
Magnesium transport in/out via permease (no H+) | Magnesium [cytosol] <-> Magnesium [extracellular space] | several | - | k141_10_270 or k141_23_12 | -
Manganese transport via ABC system | ATP [cytosol] + H2O [cytosol] + Manganese [extracellular space] -> ADP [cytosol] + H+ [cytosol] + Manganese [cytosol] + Phosphate [cytosol] | several | 3.6.3.35 | k141_10_269 or k141_33_121 or (k141_33_121 and k141_33_122) or (k141_33_121 and k141_33_122 and k141_33_123) | -
T0034b | ATP [cytosol] + H2O [cytosol] + Manganese [cytosol] -> ADP [cytosol] + H+ [cytosol] + Manganese [extracellular space] + Phosphate [cytosol] | several | 3.6.3.35 | k141_33_122 | -
Manganese transport in via proton symport | H+ [extracellular space] + Manganese [extracellular space] -> H+ [cytosol] + Manganese [cytosol] | several | - | k141_33_147 | -
Mn2t | 2 H+ [extracellular space] + Manganese [cytosol] -> 2 H+ [cytosol] + Manganese [extracellular space] | several | - | k141_33_147 | -
Molybdate transport via ABC system | ATP [cytosol] + H2O [cytosol] + Molybdate [extracellular space] -> ADP [cytosol] + H+ [cytosol] + Molybdate [cytosol] + Phosphate [cytosol] | several | 3.6.3.29 | k141_10_241 or k141_15_32 or k141_17_22 | -
T06232b | ATP [cytosol] + H2O [cytosol] + Molybdate [cytosol] -> ADP [cytosol] + H+ [cytosol] + Molybdate [extracellular space] + Phosphate [cytosol] | several | 3.6.3.29 | k141_17_22 | -
Nickel transport via ABC system | ATP [cytosol] + H2O [cytosol] + Nickel [extracellular space] -> ADP [cytosol] + H+ [cytosol] + Nickel [cytosol] + Phosphate [cytosol] | several | 3.6.3.24 | k141_24_65 or (k141_30_53 and k141_30_90) | -
Nickel transport in/out via permease(noH+) | Nickel [cytosol] <-> Nickel [extracellular space] | several | - | - | -
D-ribose transport via ABC system | ATP [cytosol] + H2O [cytosol] + D-Ribose [extracellular space] -> ADP [cytosol] + H+ [cytosol] + Phosphate [cytosol] + D-Ribose [cytosol] | several | 3.6.3.17 | k141_28_220 or k141_28_76 or (k141_24_11 and k141_28_76) | -
D ribose transport out via ABC system | ATP [cytosol] + H2O [cytosol] + D-Ribose [cytosol] -> ADP [cytosol] + H+ [cytosol] + Phosphate [cytosol] + D-Ribose [extracellular space] | several | - | k141_24_11 and k141_28_76 | -